A KEGG organism pathway
Organism: Sphingomonas glaciei (Prokaryotes > Bacteria > Alphaproteobacteria > Sphingomonas)
Derived from the reference map by orthology, which does not show that the pathway is active here.

## Reaction sequence 1
Step 1: Acetyl-CoA + Oxaloacetate <=> Citrate. Citrate + CoA <=> Acetyl-CoA + H2O + Oxaloacetate (R00351, EC 2.3.3.1). Catalysed by citrate synthase: M1K48_05355.
Step 2: Citrate => Isocitrate. Citrate <=> cis-Aconitate + H2O (R01325, EC 4.2.1.3). Catalysed by aconitate hydratase: acnA (M1K48_08780). Then: Isocitrate <=> cis-Aconitate + H2O (R01900, EC 4.2.1.3). Catalysed by aconitate hydratase: acnA. Alternatively: Citrate <=> Isocitrate (R01324, EC 4.2.1.3). Catalysed by aconitate hydratase: acnA.
Step 3: Isocitrate => 2-Oxoglutarate. Isocitrate + NADP+ <=> Oxalosuccinate + NADPH + H+ (R01899, EC 1.1.1.42). Catalysed by isocitrate dehydrogenase: M1K48_03020. Then: Oxalosuccinate <=> 2-Oxoglutarate + CO2 (R00268, EC 1.1.1.42). Catalysed by isocitrate dehydrogenase: M1K48_03020. Alternatively: Isocitrate + NADP+ <=> 2-Oxoglutarate + CO2 + NADPH + H+ (R00267, EC 1.1.1.42). Catalysed by isocitrate dehydrogenase: M1K48_03020.
Step 4: 2-Oxoglutarate + Enzyme N6-(lipoyl)lysine => [Dihydrolipoyllysine-residue succinyltransferase] S-succinyldihydrolipoyllysine. 2-Oxoglutarate + Thiamin diphosphate <=> 3-Carboxy-1-hydroxypropyl-ThPP + CO2 (R00621, EC 1.2.4.2). Catalysed by 2-oxoglutarate dehydrogenase E1 component: M1K48_12905. Then: 3-Carboxy-1-hydroxypropyl-ThPP + Enzyme N6-(lipoyl)lysine <=> [Dihydrolipoyllysine-residue succinyltransferase] S-succinyldihydrolipoyllysine + Thiamin diphosphate (R03316, EC 1.2.4.2). Catalysed by 2-oxoglutarate dehydrogenase E1 component: M1K48_12905. Alternatively: 2-Oxoglutarate + Enzyme N6-(lipoyl)lysine <=> [Dihydrolipoyllysine-residue succinyltransferase] S-succinyldihydrolipoyllysine + CO2 (R01700, EC 1.2.4.2). Catalysed by 2-oxoglutarate dehydrogenase E1 component: M1K48_12905.
Step 5: [Dihydrolipoyllysine-residue succinyltransferase] S-succinyldihydrolipoyllysine => Succinyl-CoA + Enzyme N6-(dihydrolipoyl)lysine. Succinyl-CoA + Enzyme N6-(dihydrolipoyl)lysine <=> CoA + [Dihydrolipoyllysine-residue succinyltransferase] S-succinyldihydrolipoyllysine (R02570, EC 2.3.1.61). Catalysed by 2-oxoglutarate dehydrogenase E2 component (dihydrolipoamide succinyltransferase): M1K48_01780, odhB (M1K48_12910).
Step 6: Enzyme N6-(dihydrolipoyl)lysine => Enzyme N6-(lipoyl)lysine. Enzyme N6-(dihydrolipoyl)lysine + NAD+ <=> Enzyme N6-(lipoyl)lysine + NADH + H+ (R07618, EC 1.8.1.4). Catalysed by dihydrolipoyl dehydrogenase: lpdA (M1K48_12915), lpdA (M1K48_13435).
  Alternative to steps 4-5: 2-Oxoglutarate <=> Succinyl-CoA. 2 Reduced ferredoxin + Succinyl-CoA + CO2 + 2 H+ <=> 2 Oxidized ferredoxin + 2-Oxoglutarate + CoA (R01197, EC 1.2.7.11, 1.2.7.3). Catalysed by 2-oxoglutarate/2-oxoacid ferredoxin oxidoreductase subunit alpha: M1K48_05030; 2-oxoglutarate/2-oxoacid ferredoxin oxidoreductase subunit beta: M1K48_05025.
Step 7: Succinyl-CoA <=> Succinate. ATP + Succinate + CoA <=> ADP + Orthophosphate + Succinyl-CoA (R00405, EC 6.2.1.5). Catalysed by succinyl-CoA synthetase alpha subunit: sucD (M1K48_12900); succinyl-CoA synthetase beta subunit: sucC (M1K48_10710).
Step 8: Succinate <=> Fumarate. Quinone + Succinate <=> Hydroquinone + Fumarate (R02164, EC 1.3.5.1). Catalysed by succinate dehydrogenase flavoprotein subunit: sdhA (M1K48_12170); succinate dehydrogenase iron-sulfur subunit: M1K48_12850; succinate dehydrogenase cytochrome b subunit: sdhC (M1K48_12180).
Step 9: Fumarate <=> (S)-Malate. (S)-Malate <=> Fumarate + H2O (R01082, EC 4.2.1.2). Catalysed by fumarate hydratase, class II: fumC (M1K48_09205).
Step 10: (S)-Malate <=> Oxaloacetate. (S)-Malate + NAD+ <=> Oxaloacetate + NADH + H+ (R00342, EC 1.1.1.37). Catalysed by malate dehydrogenase: mdh (M1K48_12885).

## Reaction sequence 2
Step 1: Glycerone phosphate <=> D-Glyceraldehyde 3-phosphate. D-Glyceraldehyde 3-phosphate <=> Glycerone phosphate (R01015, EC 5.3.1.1). Catalysed by triosephosphate isomerase (TIM): tpiA (M1K48_01005).
Step 2: D-Glyceraldehyde 3-phosphate <=> 3-Phospho-D-glyceroyl phosphate. D-Glyceraldehyde 3-phosphate + Orthophosphate + NAD+ <=> 3-Phospho-D-glyceroyl phosphate + NADH + H+ (R01061, EC 1.2.1.12). Catalysed by glyceraldehyde 3-phosphate dehydrogenase (phosphorylating): gap (M1K48_05530).
Step 3: 3-Phospho-D-glyceroyl phosphate <=> 3-Phospho-D-glycerate. ATP + 3-Phospho-D-glycerate <=> ADP + 3-Phospho-D-glyceroyl phosphate (R01512, EC 2.7.2.3). Catalysed by phosphoglycerate kinase: M1K48_05525.
Step 4: 3-Phospho-D-glycerate <=> 2-Phospho-D-glycerate. 2-Phospho-D-glycerate <=> 3-Phospho-D-glycerate (R01518, EC 5.4.2.11). Catalysed by 2,3-bisphosphoglycerate-dependent phosphoglycerate mutase: gpmA (M1K48_09310).
Step 5: 2-Phospho-D-glycerate <=> Phosphoenolpyruvate. 2-Phospho-D-glycerate <=> Phosphoenolpyruvate + H2O (R00658, EC 4.2.1.11). Catalysed by enolase 1/2/3: eno (M1K48_04145).
Step 6: Phosphoenolpyruvate => Pyruvate. ATP + Pyruvate <=> ADP + Phosphoenolpyruvate (R00200, EC 2.7.1.40). Catalysed by pyruvate kinase: pyk (M1K48_08485).

## Reaction sequence 3
Step 1: D-Fructose 6-phosphate + D-Glyceraldehyde 3-phosphate <=> D-Erythrose 4-phosphate + D-Xylulose 5-phosphate (R01067, EC 2.2.1.1). Catalysed by transketolase: tkt (M1K48_05535).
Step 2: D-Erythrose 4-phosphate + D-Fructose 6-phosphate <=> Sedoheptulose 7-phosphate + D-Glyceraldehyde 3-phosphate. Sedoheptulose 7-phosphate + D-Glyceraldehyde 3-phosphate <=> D-Erythrose 4-phosphate + D-Fructose 6-phosphate (R08575, EC 2.2.1.2). Catalysed by transaldolase: fsa (M1K48_05945).
Step 3: Sedoheptulose 7-phosphate + D-Glyceraldehyde 3-phosphate <=> D-Ribose 5-phosphate + D-Xylulose 5-phosphate (R01641, EC 2.2.1.1). Catalysed by transketolase: tkt.
Step 4: D-Xylulose 5-phosphate <=> D-Ribulose 5-phosphate. D-Ribulose 5-phosphate <=> D-Xylulose 5-phosphate (R01529, EC 5.1.3.1). Catalysed by ribulose-phosphate 3-epimerase: rpe (M1K48_09915).
Step 5: D-Ribulose 5-phosphate <=> D-Ribose 5-phosphate. D-Ribose 5-phosphate <=> D-Ribulose 5-phosphate (R01056, EC 5.3.1.6). Catalysed by ribose 5-phosphate isomerase B: rpiB (M1K48_14215).

## Reaction sequence 4
Step 1: Acetyl-CoA + Oxaloacetate <=> Citrate. Reaction R00351 (M1K48_05355), as in step 1 of reaction sequence 1.
Step 2: Citrate => cis-Aconitate. Reaction R01325 (acnA), as in step 2 of reaction sequence 1.
Step 3: cis-Aconitate => Isocitrate. Reaction R01900 (acnA), as in step 2 of reaction sequence 1.
Step 4: Isocitrate => Glyoxylate. Isocitrate <=> Succinate + Glyoxylate (R00479, EC 4.1.3.1). Catalysed by isocitrate/methylisocitrate lyase: M1K48_10335.
Step 5: Acetyl-CoA + Glyoxylate <=> (S)-Malate. (S)-Malate + CoA <=> Acetyl-CoA + H2O + Glyoxylate (R00472, EC 2.3.3.9). Catalysed by malate synthase: M1K48_10340.
Step 6: (S)-Malate <=> Oxaloacetate. Reaction R00342 (mdh), as in step 10 of reaction sequence 1.

## Reaction sequence 5
Step 1: Glycine + Lipoylprotein <=> [Protein]-S8-aminomethyldihydrolipoyllysine + CO2 (R03425, EC 1.4.4.2). Catalysed by glycine cleavage system P protein (glycine dehydrogenase) subunit 1: gcvPA (M1K48_14085); glycine cleavage system P protein (glycine dehydrogenase) subunit 2: gcvPB (M1K48_14090).
Step 2: [Protein]-S8-aminomethyldihydrolipoyllysine + Tetrahydrofolate <=> Dihydrolipoylprotein + 5,10-Methylenetetrahydrofolate + Ammonia (R04125, EC 2.1.2.10). Catalysed by glycine cleavage system T protein (aminomethyltransferase): gcvT (M1K48_14070).
Step 3: Dihydrolipoylprotein => Lipoylprotein. Dihydrolipoylprotein + NAD+ <=> Lipoylprotein + NADH + H+ (R03815, EC 1.8.1.4). Catalysed by dihydrolipoyl dehydrogenase: lpdA.
Step 4: From the substrate of step 2: Glycine + Tetrahydrofolate => Ammonia + 5,10-Methylenetetrahydrofolate. Glycine + Tetrahydrofolate + NAD+ <=> 5,10-Methylenetetrahydrofolate + Ammonia + CO2 + NADH + H+ (R01221, EC 1.4.1.27). Catalysed by glycine cleavage system P protein (glycine dehydrogenase) subunit 1: gcvPA; glycine cleavage system P protein (glycine dehydrogenase) subunit 2: gcvPB; dihydrolipoyl dehydrogenase: lpdA; glycine cleavage system T protein (aminomethyltransferase): gcvT; glycine cleavage system H protein: gcvH (M1K48_14075).

## Reaction sequence 6
Step 1: 3-Phospho-D-glycerate => 3-Phosphonooxypyruvate. 3-Phospho-D-glycerate + NAD+ <=> 3-Phosphonooxypyruvate + NADH + H+ (R01513, EC 1.1.1.95). Catalysed by D-3-phosphoglycerate dehydrogenase / 2-oxoglutarate reductase: serA (M1K48_12390).
Step 2: 3-Phosphonooxypyruvate => O-Phospho-L-serine. O-Phospho-L-serine + 2-Oxoglutarate <=> 3-Phosphonooxypyruvate + L-Glutamate (R04173, EC 2.6.1.52). Catalysed by phosphoserine aminotransferase: M1K48_12395.
Step 3: O-Phospho-L-serine => L-Serine. O-Phospho-L-serine + H2O <=> L-Serine + Orthophosphate (R00582, EC 3.1.3.3). Catalysed by phosphoserine phosphatase: serB (M1K48_04300).

## Reaction sequence 7
Step 1: Propanoyl-CoA => (S)-Methylmalonyl-CoA. ATP + Propanoyl-CoA + HCO3- <=> ADP + Orthophosphate + (S)-Methylmalonyl-CoA (R01859, EC 6.4.1.3). Catalysed by propionyl-CoA carboxylase alpha subunit: M1K48_08430; propionyl-CoA carboxylase beta subunit: M1K48_08460.
Step 2: (S)-Methylmalonyl-CoA => (R)-Methylmalonyl-CoA. (R)-Methylmalonyl-CoA <=> (S)-Methylmalonyl-CoA (R02765, EC 5.1.99.1). Catalysed by methylmalonyl-CoA/ethylmalonyl-CoA epimerase: mce (M1K48_08455).
Step 3: (R)-Methylmalonyl-CoA <=> Succinyl-CoA (R00833, EC 5.4.99.2). Catalysed by methylmalonyl-CoA mutase: scpA (M1K48_08445).

## Reaction sequence 8
Step 1: L-Serine => O-Acetyl-L-serine. L-Serine + Acetyl-CoA <=> O-Acetyl-L-serine + CoA (R00586, EC 2.3.1.30). Catalysed by serine O-acetyltransferase: M1K48_13930.
Step 2: O-Acetyl-L-serine + Hydrogen sulfide => L-Cysteine. O-Acetyl-L-serine + Hydrogen sulfide <=> L-Cysteine + Acetate (R00897, EC 2.5.1.47). Catalysed by cysteine synthase: cysK (M1K48_04765).

## Reaction sequence 9 (genes listed for only part of it)
Step 1: CO2 + D-Ribulose 1,5-bisphosphate => 3-Phospho-D-glycerate. Reaction R00024. No gene is listed for this step.
Step 2: 3-Phospho-D-glycerate <=> 3-Phospho-D-glyceroyl phosphate. Reaction R01512 (M1K48_05525), as in step 3 of reaction sequence 2.
Step 3: 3-Phospho-D-glyceroyl phosphate <=> D-Glyceraldehyde 3-phosphate. Reaction R01061 (gap), as in step 2 of reaction sequence 2.
Step 4: D-Glyceraldehyde 3-phosphate <=> Glycerone phosphate. Reaction R01015 (tpiA), as in step 1 of reaction sequence 2.
Step 5: D-Glyceraldehyde 3-phosphate + Glycerone phosphate <=> D-Fructose 1,6-bisphosphate. D-Fructose 1,6-bisphosphate <=> Glycerone phosphate + D-Glyceraldehyde 3-phosphate (R01068, EC 4.1.2.13). Catalysed by fructose-bisphosphate aldolase, class I: M1K48_05520.
Step 6: D-Fructose 1,6-bisphosphate => D-Fructose 6-phosphate. D-Fructose 1,6-bisphosphate + H2O <=> D-Fructose 6-phosphate + Orthophosphate (R00762, EC 3.1.3.11). Catalysed by fructose-1,6-bisphosphatase II / sedoheptulose-1,7-bisphosphatase: glpX (M1K48_08165).
Step 7: D-Fructose 6-phosphate + D-Glyceraldehyde 3-phosphate <=> D-Erythrose 4-phosphate + D-Xylulose 5-phosphate. Reaction R01067 (tkt), as in step 1 of reaction sequence 3.
Step 8: D-Erythrose 4-phosphate + Glycerone phosphate => Sedoheptulose 1,7-bisphosphate. Sedoheptulose 1,7-bisphosphate <=> Glycerone phosphate + D-Erythrose 4-phosphate (R01829, EC 4.1.2.13). Catalysed by fructose-bisphosphate aldolase, class I: M1K48_05520.
Step 9: From the product of step 7: D-Erythrose 4-phosphate + D-Fructose 6-phosphate <=> Sedoheptulose 7-phosphate + D-Glyceraldehyde 3-phosphate. Reaction R08575 (fsa), as in step 2 of reaction sequence 3.
Step 10: From the product of step 8: Sedoheptulose 1,7-bisphosphate => Sedoheptulose 7-phosphate. Sedoheptulose 1,7-bisphosphate + H2O <=> Sedoheptulose 7-phosphate + Orthophosphate (R01845, EC 3.1.3.11, 3.1.3.37). Catalysed by fructose-1,6-bisphosphatase II / sedoheptulose-1,7-bisphosphatase: glpX.
Step 11: Sedoheptulose 7-phosphate + D-Glyceraldehyde 3-phosphate <=> D-Ribose 5-phosphate + D-Xylulose 5-phosphate. Reaction R01641 (tkt), as in step 3 of reaction sequence 3.
Step 12: D-Ribose 5-phosphate <=> D-Ribulose 5-phosphate. Reaction R01056 (rpiB), as in step 5 of reaction sequence 3.
Step 13: From the product of step 11: D-Xylulose 5-phosphate <=> D-Ribulose 5-phosphate. Reaction R01529 (rpe), as in step 4 of reaction sequence 3.
Step 14: D-Ribulose 5-phosphate => D-Ribulose 1,5-bisphosphate. Reaction R01523. No gene is listed for this step.

## Reaction sequence 10 (genes listed for only part of it)
Step 1: beta-D-Glucose 6-phosphate => D-Glucono-1,5-lactone 6-phosphate. beta-D-Glucose 6-phosphate + NADP+ <=> D-Glucono-1,5-lactone 6-phosphate + NADPH + H+ (R02736, EC 1.1.1.363, 1.1.1.49). Catalysed by glucose-6-phosphate 1-dehydrogenase: zwf (M1K48_06745). Alternatively: beta-D-Glucose 6-phosphate + NAD+ <=> D-Glucono-1,5-lactone 6-phosphate + NADH + H+ (R10907, EC 1.1.1.363). Catalysed by glucose-6-phosphate 1-dehydrogenase: zwf.
Step 2: D-Glucono-1,5-lactone 6-phosphate => 6-Phospho-D-gluconate. Reaction R02035. No gene is listed for this step.
Step 3: 6-Phospho-D-gluconate => D-Ribulose 5-phosphate. Reaction R01528 or R10221. No gene is listed for this step.
Step 4: D-Ribulose 5-phosphate <=> D-Xylulose 5-phosphate. Reaction R01529 (rpe), as in step 4 of reaction sequence 3.
Step 5: From the product of step 3: D-Ribulose 5-phosphate <=> D-Ribose 5-phosphate. Reaction R01056 (rpiB), as in step 5 of reaction sequence 3.
Step 6: D-Ribose 5-phosphate + D-Xylulose 5-phosphate <=> Sedoheptulose 7-phosphate + D-Glyceraldehyde 3-phosphate. Reaction R01641 (tkt), as in step 3 of reaction sequence 3.
Step 7: Sedoheptulose 7-phosphate + D-Glyceraldehyde 3-phosphate <=> D-Erythrose 4-phosphate + D-Fructose 6-phosphate. Reaction R08575 (fsa), as in step 2 of reaction sequence 3.
Step 8: D-Erythrose 4-phosphate + D-Xylulose 5-phosphate <=> D-Fructose 6-phosphate + D-Glyceraldehyde 3-phosphate. Reaction R01067 (tkt), as in step 1 of reaction sequence 3.
Step 9: D-Fructose 6-phosphate <=> alpha-D-Glucose 6-phosphate. alpha-D-Glucose 6-phosphate <=> D-Fructose 6-phosphate (R13199, EC 5.3.1.9). Catalysed by glucose-6-phosphate isomerase: pgi (M1K48_06010).
Step 10: alpha-D-Glucose 6-phosphate <=> beta-D-Glucose 6-phosphate (R02739, EC 5.3.1.9). Catalysed by glucose-6-phosphate isomerase: pgi.

## Reaction sequence 11 (genes listed for only part of it)
Step 1: beta-D-Glucose 6-phosphate => D-Glucono-1,5-lactone 6-phosphate. Reaction R02736 (zwf), as in step 1 of reaction sequence 10.
Step 2: D-Glucono-1,5-lactone 6-phosphate => 6-Phospho-D-gluconate. Reaction R02035. No gene is listed for this step.
Step 3: 6-Phospho-D-gluconate => 2-Dehydro-3-deoxy-6-phospho-D-gluconate. 6-Phospho-D-gluconate <=> 2-Dehydro-3-deoxy-6-phospho-D-gluconate + H2O (R02036, EC 4.2.1.12). Catalysed by phosphogluconate dehydratase: edd (M1K48_06750).
Step 4: 2-Dehydro-3-deoxy-6-phospho-D-gluconate <=> D-Glyceraldehyde 3-phosphate + Pyruvate (R05605, EC 4.1.2.14). Catalysed by 2-dehydro-3-deoxyphosphogluconate aldolase / (4S)-4-hydroxy-2-oxoglutarate aldolase: eda (M1K48_06760).

## Further reactions
  Acetyl-CoA => Malonyl-CoA. ATP + Acetyl-CoA + HCO3- <=> ADP + Orthophosphate + Malonyl-CoA (R00742, EC 6.4.1.2). Catalysed by acetyl-CoA carboxylase, biotin carboxylase subunit: accC (M1K48_13330); acetyl-CoA carboxylase carboxyl transferase subunit alpha: M1K48_01120; acetyl-CoA carboxylase carboxyl transferase subunit beta: accD (M1K48_06405); acetyl-CoA carboxylase biotin carboxyl carrier protein: accB (M1K48_13335).
  (S)-3-Hydroxybutanoyl-CoA <=> Acetoacetyl-CoA. (S)-3-Hydroxybutanoyl-CoA + NAD+ <=> Acetoacetyl-CoA + NADH + H+ (R01975, EC 1.1.1.35). Catalysed by 3-hydroxyacyl-CoA dehydrogenase: M1K48_07495.
  Acetoacetyl-CoA <=> Acetyl-CoA. 2 Acetyl-CoA <=> CoA + Acetoacetyl-CoA (R00238, EC 2.3.1.16, 2.3.1.9). Catalysed by acetyl-CoA C-acetyltransferase: M1K48_02160, M1K48_05185, M1K48_06185.
  Acetyl-CoA <=> Pyruvate. 2 Reduced ferredoxin + Acetyl-CoA + CO2 + 2 H+ <=> 2 Oxidized ferredoxin + Pyruvate + CoA (R01196, EC 1.2.7.11). Catalysed by 2-oxoglutarate/2-oxoacid ferredoxin oxidoreductase subunit alpha: M1K48_05030; 2-oxoglutarate/2-oxoacid ferredoxin oxidoreductase subunit beta: M1K48_05025.
  Acetoacetyl-CoA <=> (R)-3-Hydroxybutanoyl-CoA. (R)-3-Hydroxybutanoyl-CoA + NADP+ <=> Acetoacetyl-CoA + NADPH + H+ (R01977, EC 1.1.1.36). Catalysed by acetoacetyl-CoA reductase: phbB (M1K48_11075).
  (2S)-Ethylmalonyl-CoA <=> (2R)-Ethylmalonyl-CoA (R09979, EC 5.1.99.1). Catalysed by methylmalonyl-CoA/ethylmalonyl-CoA epimerase: mce.
  Glycine => L-Serine. 5,10-Methylenetetrahydrofolate + Glycine + H2O <=> Tetrahydrofolate + L-Serine (R00945, EC 2.1.2.1). Catalysed by glycine hydroxymethyltransferase: M1K48_14210.
  Acetate => Acetyl-CoA. ATP + Acetate + CoA <=> AMP + Diphosphate + Acetyl-CoA (R00235, EC 6.2.1.1). Catalysed by acetyl-CoA synthetase: acs (M1K48_05810).
  10-Formyltetrahydrofolate => 5,10-Methenyltetrahydrofolate. 5,10-Methenyltetrahydrofolate + H2O <=> 10-Formyltetrahydrofolate + H+ (R01655, EC 3.5.4.9). Catalysed by methylenetetrahydrofolate dehydrogenase (NADP+) / methenyltetrahydrofolate cyclohydrolase: folD (M1K48_11405).
  5,10-Methenyltetrahydrofolate => 5,10-Methylenetetrahydrofolate. 5,10-Methylenetetrahydrofolate + NADP+ <=> 5,10-Methenyltetrahydrofolate + NADPH (R01220, EC 1.5.1.5). Catalysed by methylenetetrahydrofolate dehydrogenase (NADP+) / methenyltetrahydrofolate cyclohydrolase: folD.
  5,10-Methylenetetrahydrofolate => 5-Methyltetrahydrofolate. 5-Methyltetrahydrofolate + NAD+ <=> 5,10-Methylenetetrahydrofolate + NADH + H+ (R07168, EC 1.5.1.54). Catalysed by methylenetetrahydrofolate reductase (NADH): metF (M1K48_07320), M1K48_07690.
  3-Oxopropanoate => Acetyl-CoA. 3-Oxopropanoate + CoA + NAD+ <=> Acetyl-CoA + CO2 + NADH + H+ (R00705, EC 1.2.1.18, 1.2.1.27). Catalysed by malonate-semialdehyde dehydrogenase (acetylating) / methylmalonate-semialdehyde dehydrogenase: M1K48_05285.
  3-Oxopropanoate => Acetyl-CoA. 3-Oxopropanoate + CoA + NADP+ <=> Acetyl-CoA + CO2 + NADPH + H+ (R00706, EC 1.2.1.18). Catalysed by malonate-semialdehyde dehydrogenase (acetylating) / methylmalonate-semialdehyde dehydrogenase: M1K48_05285.
  Oxaloacetate => Phosphoenolpyruvate. ATP + Oxaloacetate <=> ADP + Phosphoenolpyruvate + CO2 (R00341, EC 4.1.1.49). Catalysed by phosphoenolpyruvate carboxykinase (ATP): M1K48_04950.
  (S)-Malate <=> Pyruvate + CO2. (S)-Malate + NADP+ <=> Pyruvate + CO2 + NADPH + H+ (R00216, EC 1.1.1.40). Catalysed by malate dehydrogenase (oxaloacetate-decarboxylating)(NADP+): M1K48_10625.
  D-Ribose 5-phosphate <=> 5-Phospho-alpha-D-ribose 1-diphosphate. ATP + D-Ribose 5-phosphate <=> AMP + 5-Phospho-alpha-D-ribose 1-diphosphate (R01049, EC 2.7.6.1). Catalysed by ribose-phosphate pyrophosphokinase: M1K48_10255.
  (Z)-But-2-ene-1,2,3-tricarboxylate <=> (2S,3R)-3-Hydroxybutane-1,2,3-tricarboxylate. (2S,3R)-3-Hydroxybutane-1,2,3-tricarboxylate <=> (Z)-But-2-ene-1,2,3-tricarboxylate + H2O (R04425, EC 4.2.1.99). Catalysed by aconitate hydratase A / 2-methylisocitrate dehydratase: acnA.
  Pyruvate => Acetyl-CoA. Pyruvate + CoA + NAD+ <=> Acetyl-CoA + CO2 + NADH + H+ (R00209, EC 1.2.1.104). Catalysed by pyruvate dehydrogenase E1 component subunit alpha: pdhA (M1K48_04135); pyruvate dehydrogenase E1 component subunit beta: M1K48_04130; pyruvate dehydrogenase E1 component: M1K48_05790; dihydrolipoyl dehydrogenase: lpdA; pyruvate dehydrogenase E2 component (dihydrolipoyllysine-residue acetyltransferase): M1K48_13425.
  2-Oxoglutarate => Succinyl-CoA. 2-Oxoglutarate + CoA + NAD+ <=> Succinyl-CoA + CO2 + NADH + H+ (R08549, EC 1.2.1.105). Catalysed by 2-oxoglutarate dehydrogenase E1 component: M1K48_12905; dihydrolipoyl dehydrogenase: lpdA; 2-oxoglutarate dehydrogenase E2 component (dihydrolipoamide succinyltransferase): M1K48_01780, odhB.
  alpha-D-Glucose 6-phosphate <=> beta-D-Fructose 6-phosphate (R02740, EC 5.3.1.9). Catalysed by glucose-6-phosphate isomerase: pgi.
  L-Serine => Ammonia + Pyruvate. L-Serine <=> Pyruvate + Ammonia (R00220, EC 4.3.1.19). Catalysed by threonine dehydratase: M1K48_02575, M1K48_07295.
  Formaldehyde => Formate. S-Formylglutathione + H2O <=> Formate + Glutathione (R00527, EC 3.1.2.12). Catalysed by S-formylglutathione hydrolase: fghA (M1K48_08400).
  Formaldehyde => Formate. S-(Hydroxymethyl)glutathione + NAD+ <=> S-Formylglutathione + NADH + H+ (R06983, EC 1.1.1.284). Catalysed by S-(hydroxymethyl)glutathione dehydrogenase / alcohol dehydrogenase: M1K48_08415.

The pathway described above: Carbon metabolism - Sphingomonas glaciei
KEGG pathway sglc01200
Class: Pathway map

Carbon metabolism is the most basic aspect of life. This map presents an overall view of central carbon metabolism, where the number of carbons is shown for each compound denoted by a circle, excluding a cofactor (CoA, CoM, THF, or THMPT) that is replaced by an asterisk. The map contains carbon utilization pathways of glycolysis (map00010), pentose phosphate pathway (map00030), and citrate cycle (map00020), and six known carbon fixation pathways (map00710 and map00720) as well as some pathways of methane metabolism (map00680). The six carbon fixation pathways are: (1) reductive pentose phosphate cycle (Calvin cycle) in plants and cyanobacteria that perform oxygenic photosynthesis, (2) reductive citrate cycle in photosynthetic green sulfur bacteria and some chemolithoautotrophs, (3) 3-hydroxypropionate bi-cycle in photosynthetic green nonsulfur bacteria, two variants of 4-hydroxybutyrate pathways in Crenarchaeota called (4) hydroxypropionate-hydroxybutyrate cycle and (5) dicarboxylate-hydroxybutyrate cycle, and (6) reductive acetyl-CoA pathway in methanogenic bacteria.

## Modules complete in this genome
  Serine biosynthesis, glycerate-3P => serine (M00020)
  Cysteine biosynthesis, serine => cysteine (M00021)
  Citrate cycle, first carbon oxidation, oxaloacetate => 2-oxoglutarate (M00010)
  Citrate cycle, second carbon oxidation, 2-oxoglutarate => oxaloacetate (M00011)
  Glyoxylate cycle (M00012)
  Glycolysis, core module involving three-carbon compounds (M00002)
  PRPP biosynthesis, ribose-5P => PRPP (M00005)
  Pentose phosphate pathway, non-oxidative phase, fructose-6P => ribose-5P (M00007)
  Citrate cycle (TCA cycle, Krebs cycle) (M00009)
  Propanoyl-CoA metabolism, propanoyl-CoA => succinyl-CoA (M00741)
  Glycine cleavage system (M00621)
  Pyruvate oxidation, pyruvate => acetyl-CoA (M00307)
